Beta-alanine metabolism in Salmonella enterica subsp arizonae serovar 62 z4 z23
Subsystem of AGORA2 Salmonella enterica subsp arizonae serovar 62 z4 z23, a genome-scale metabolic model of Salmonella enterica subsp arizonae serovar 62 z4 z23, version 2.01. It holds 4 reactions and 3 genes.

- 4-Aminobutanal + H2O + NAD+ -> 4-Aminobutanoate + 2 H+ + NADH in the cytosol. Aminobutyraldehyde Dehydrogenase (EC 1.2.1.-, 1.2.1.19, 1.2.1.3), encoded by SARI_RS21050 or SARI_RS06390.
- 4-Aminobutanal + H2O + NADP+ <-> 4-Aminobutanoate + 2 H+ + NADPH in the cytosol. 4-Aminobutyraldehyde:nad[c]+ oxidoreductase (EC 1.2.1.3), encoded by SARI_RS21050.
- L-aspartate + H+ -> beta-alanine + CO2 in the cytosol. Aspartate 1-Decarboxylase (EC 4.1.1.11, 4.1.1.15), encoded by 41514.7.2687.peg.
- beta-Aminopropion aldehyde + H2O + NAD+ -> beta-alanine + 2 H+ + NADH in the cytosol. Beta-Aminopropion Aldehyde:NAD+ Oxidoreductase, encoded by SARI_RS21050.

Genes: SARI_RS21050, SARI_RS06390, 41514.7.2687.peg